One subsystem of iAF692-pyruvate (desmondlun/MOST), a genome-scale metabolic model of an organism or community that the file does not name: 6 reactions.
The model file names no subsystems; reactions are grouped by the subsystem or pathway that their identifiers have in BiGG, VMH, KEGG or MetaCyc, so a group may be only a fragment of its pathway.

1. homoserine O-trans-acetylase, EC 2.3.1.31
   Acetyl-CoA + L-Homoserine <=> O-Acetyl-L-homoserine + CoA  (cytosol)

2. O-acetylhomoserine thiol -lyase, EC 2.5.1.49
   O-Acetyl-L-homoserine + Hydrogen sulfide => Acetate + H+ + L-Homocysteine  (cytosol)

3. methionine synthase, EC 2.1.1.13
   5-Methyltetrahydrofolate + L-Homocysteine => H+ + L-Methionine + 5 6 7 8-Tetrahydrofolate  (cytosol)

4. methionine adenosyltransferase, EC 2.5.1.6
   ATP + H2O + L-Methionine => S-Adenosyl-L-methionine + Phosphate + Diphosphate  (cytosol)

5. diphthine synthase, EC 2.1.1.98
   S-Adenosyl-L-methionine + 2- 3-Carboxy-3-aminopropyl -L-histidine => S-Adenosyl-L-homocysteine + 2- 3-Carboxy-3- methylammonio propyl -L-histidine + H+  (cytosol)

6. methionine g-lyase, EC 4.4.1.11
   H2O + L-Methionine => 2-Oxobutanoate + Methanethiol + Ammonium  (cytosol)

Subsystem: Methionine Metabolism